Glycine, serine and threonine metabolism in Bilophila sp. 4_1_30
Subsystem of 693988.0 (lanl/friendlyNets), a genome-scale metabolic model of Bilophila sp. 4_1_30. It holds 16 reactions and 39 genes.
The model file names no subsystems; reactions are grouped by the subsystem or pathway that their identifiers have in BiGG, VMH, KEGG or MetaCyc, so a group may be only a fragment of its pathway.

- ATP + L-Aspartate ⇌ 4-Phospho-L-aspartate + ADP in the cytosol. ATP:L-aspartate 4-phosphotransferase (EC 2.7.2.4), encoded by EGW43112.1.
- NADPH + H+ + 4-Phospho-L-aspartate → NADP + Phosphate + L-Aspartate4-semialdehyde in the cytosol. L-Aspartate-4-semialdehyde:NADP+ oxidoreductase (phosphorylating) (EC 1.2.1.11), encoded by EGW45923.1.
- L-Homoserine + NAD ⇌ NADH + H+ + L-Aspartate4-semialdehyde in the cytosol. L-Homoserine:NAD+ oxidoreductase (EC 1.1.1.3), encoded by EGW42417.1 or EGW43424.1.
- NADP + L-Homoserine ⇌ NADPH + H+ + L-Aspartate4-semialdehyde in the cytosol. L-Homoserine:NADP+ oxidoreductase (EC 1.1.1.3), encoded by EGW42417.1 or EGW43424.1.
- O-Phospho-L-homoserine + H2O → Phosphate + L-Threonine in the cytosol. O-phospho-L-homoserine phosphate-lyase (adding water;L-threonine-forming) (EC 4.2.3.1, 4.2.99.2), encoded by EGW45542.1 or EGW44287.1.
- L-Threonine ⇌ Glycine + Acetaldehyde in the cytosol. L-threonine acetaldehyde-lyase (glycine-forming) (EC 4.1.2.5), encoded by EGW42304.1.
- H2O + Glycine + 5-10-Methylenetetrahydrofolate ⇌ Tetrahydrofolate + L-Serine in the cytosol. 5,10-Methylenetetrahydrofolate:glycine hydroxymethyltransferase (EC 2.1.2.1), encoded by EGW43236.1.
- L-Serine → NH3 + Pyruvate in the cytosol. L-serine ammonia-lyase (EC 4.2.1.13, 4.3.1.17, 4.3.1.19), encoded by (EGW43994.1 or EGW44535.1 or EGW45304.1) and (EGW43994.1 or EGW44535.1 or EGW45304.1).
- L-Serine + Indoleglycerol phosphate → H2O + L-Tryptophan + Glyceraldehyde3-phosphate in the cytosol. L-serine hydro-lyase [adding 1-C-(indol-3-yl)glycerol 3-phosphate; L-tryptophan and glyceraldehyde-3-phosphate-forming] (EC 4.2.1.20), encoded by EGW43724.1 and EGW43723.1.
- Tetrahydrofolate + S-Aminomethyldihydrolipoylprotein → NH3 + 5-10-Methylenetetrahydrofolate + Dihydrolipolprotein in the cytosol. S-aminomethyldihydrolipoylprotein:(6S)-tetrahydrofolate aminomethyltransferase (ammonia-forming) (EC 2.1.2.10), encoded by (EGW42037.1 or EGW44321.1 or EGW46000.1) and EGW46126.1.
- Dihydrolipolprotein + NAD ⇌ Lipoylprotein + NADH + H+ in the cytosol. dihydrolipoylprotein:NAD+ oxidoreductase (EC 1.8.1.4), encoded by EGW45999.1.
- Glycine + H+ + Lipoylprotein → S-Aminomethyldihydrolipoylprotein + CO2 in the cytosol. glycine:lipoylprotein oxidoreductase (decarboxylating and acceptor-aminomethylating) (EC 1.4.4.2), encoded by EGW42036.1 or EGW42035.1.
- H2O + O2 + Glycine → Glyoxalate + NH3 + H2O2 in the cytosol. glycine:oxygen oxidoreductase (deaminating) (EC 1.4.3.19, 1.4.3.2, 1.4.3.3), encoded by EGW43997.1.
- L-Allothreonine ⇌ Glycine + Acetaldehyde in the cytosol. L-Allothreonine acetaldehyde-lyase (EC 4.1.2.48, 4.1.2.49, 4.1.2.5), encoded by EGW42304.1.
- NAD + 3-Phosphoglycerate ⇌ 3-Phosphonooxypyruvate + NADH + H+ in the cytosol. 3-Phospho-D-glycerate:NAD+ 2-oxidoreductase (EC 1.1.1.95), encoded by EGW44382.1 or EGW45640.1 or EGW44517.1 or EGW44927.1 or EGW45174.1 or EGW42435.1 or EGW42439.1 or EGW44511.1.
- NAD + Choline ⇌ Betaine aldehyde + NADH + H+ in the cytosol. choline dehydrogenase (EC 1.1.1.1), encoded by EGW42568.1 or EGW45252.1 or EGW44840.1 or EGW45879.1 or EGW45960.1 or EGW46086.1 or EGW44028.1 or EGW42080.1 or EGW45493.1 or EGW45293.1.